AGORA2 Escherichia coli XH140A: Glycolysis/gluconeogenesis
Organism: Escherichia coli XH140A
32 reactions and 41 genes.

reaction | equation | compartment | EC | gene rule | PMID
6-phospho-beta-glucosidase | H2O + Salicin 6-phosphate → 2-(Hydroxymethyl)phenol + D-Glucose 6-phosphate | cytosol | 3.2.1.86 | IAE_RS06675 or IAE_RS09900 | -
alpha-D-Glucose 6-phosphate ketol-isomerase | D-Glucose 6-phosphate ⇌ beta-D-glucose 6-phosphate | cytosol | 5.3.1.9 | IAE_RS13365 | -
beta-D-Glucose 6-phosphate ketol-isomerase | beta-D-glucose 6-phosphate ⇌ D-Fructose 6-phosphate | cytosol | 5.3.1.9 | IAE_RS13365 | -
Phosphofructokinase | ATP + D-Fructose 6-phosphate → ADP + D-Fructose 1,6-bisphosphate + H+ | cytosol | 2.7.1.11 | 1068608.3.1637_22.peg or 1068608.3.57_23.peg | -
Fructose-Bisphosphate Aldolase | D-Fructose 1,6-bisphosphate ⇌ Dihydroxyacetone phosphate + Glyceraldehyde 3-phosphate | cytosol | 4.1.2.13 | 1068608.3.1255_4.peg or 1068608.3.2196_5.peg | -
Triose-Phosphate Isomerase | Dihydroxyacetone phosphate ⇌ Glyceraldehyde 3-phosphate | cytosol | 5.3.1.1 | 1068608.3.1633_45.peg | -
Glyceraldehyde-3-Phosphate Dehydrogenase | Glyceraldehyde 3-phosphate + NAD+ + phosphate ⇌ 3-Phospho-D-glyceroyl phosphate + H+ + NADH | cytosol | 1.2.1.12, 1.2.1.59 | IAE_RS06275 or IAE_RS20025 | -
Acylphosphatase | 3-Phospho-D-glyceroyl phosphate + H2O → 3-Phospho-D-glycerate + H+ + phosphate | cytosol | 3.6.1.7 | IAE_RS17455 | -
Phosphoglycerate Kinase | 3-Phospho-D-glycerate + ATP ⇌ 3-Phospho-D-glyceroyl phosphate + ADP | cytosol | 2.7.2.3 | 1068608.3.2195_30.peg | -
Phosphoglycerate Mutase | D-Glycerate 2-phosphate ⇌ 3-Phospho-D-glycerate | cytosol | 5.4.2.1, 5.4.2.11, 5.4.2.12 | 1068608.3.1748_33.peg or 1068608.3.2279_34.peg or 1068608.3.3233_33.peg | -
Fructose-Bisphosphatase | D-Fructose 1,6-bisphosphate + H2O → D-Fructose 6-phosphate + phosphate | cytosol | 3.1.3.11 | 1068608.3.1153_8.peg or 1068608.3.1627_10.peg or 1068608.3.2191_10.peg | -
Glucose-6-Phosphate Isomerase | D-Glucose 6-phosphate ⇌ D-Fructose 6-phosphate | cytosol | 5.3.1.9 | 1068608.3.1495_27.peg | -
Phosphoglucomutase | D-Glucose 1-phosphate ⇌ D-Glucose 6-phosphate | cytosol | 5.4.2.2, 5.4.2.5, 5.4.2.8 | IAE_RS03830 | -
Salicin 6 phosphate glucohydrolase | H2O + Salicin 6-phosphate → 2-(Hydroxymethyl)phenol + beta-D-glucose 6-phosphate | cytosol | 3.2.1.86 | IAE_RS16815 or (IAE_RS09900 or IAE_RS06675) | -
Arbutin 6-phosphate glucohydrolase | Arbutin 6-phosphate + H2O → D-Glucose 6-phosphate + Hydroquinone | cytosol | 3.2.1.86 | IAE_RS06675 or IAE_RS09900 | -
Arbutin 6-phosphate glucohydrolase | Arbutin 6-phosphate + H2O → beta-D-glucose 6-phosphate + Hydroquinone | cytosol | 3.2.1.86 | IAE_RS16815 or (IAE_RS09900 or IAE_RS06675) | -
Acetyl Coenzyme A Synthetase | Acetate + ATP + CoA → Acetyl-CoA + AMP + Diphosphate | cytosol | 6.2.1.1 | IAE_RS13130 | -
pyruvate dehydrogenase (dihydrolipoamide) reversible | S-Acetyldihydrolipoamide + CoA ⇌ Acetyl-CoA + dihydrolipoamide | cytosol | 2.3.1.12 | IAE_RS16100 | -
pyruvate dehydrogenase (dihydrolipoamide dehydrogenase) | dihydrolipoamide + NAD+ → H+ + lipoamide + NADH | cytosol | 1.8.1.4 | IAE_RS16105 or IAE_RS16105 or IAE_RS07220 | -
alcohol dehydrogenase (ethanol) | Ethanol + NAD+ ⇌ Acetaldehyde + H+ + NADH | cytosol | 1.1.1.1, 1.1.1.71 | IAE_RS07130 or IAE_RS01170 or IAE_RS15200 or IAE_RS08435 or IAE_RS15530 | -
6-phospho-beta-glucosidase | 6-Phospho-beta-D-glucosyl-(1,4)-D-glucose + H2O → D-Glucose 6-phosphate + D-glucose | cytosol | 3.2.1.86 | IAE_RS09900 or IAE_RS06675 | -
aldose 1-epimerase (glucose), reversible | beta D-glucose ⇌ D-glucose | cytosol | 5.1.3.3 | IAE_RS12160 | -
Hexokinase (D-Glucose:ATP) | ATP + D-glucose → ADP + D-Glucose 6-phosphate + H+ | cytosol | 2.7.1.1, 2.7.1.2 | IAE_RS03195 | -
Enolase | D-Glycerate 2-phosphate ⇌ H2O + Phosphoenolpyruvate | cytosol | 4.2.1.11 | 1068608.3.2104_3.peg | -
Pyruvate Kinase | ADP + H+ + Phosphoenolpyruvate → ATP + Pyruvate | cytosol | 2.7.1.40 | 1068608.3.197_36.peg or 1068608.3.9_36.peg | -
L-Lactate Dehydrogenase | L-lactate + NAD+ ⇌ H+ + NADH + Pyruvate | cytosol | 1.1.1.27 | IAE_RS09645 | -
phosphoenolpyruvate synthase | ATP + H2O + Pyruvate → AMP + 2 H+ + Phosphoenolpyruvate + phosphate | cytosol | 2.7.9.2 | IAE_RS20400 | -
fructose-1-phosphate kinase | ATP + D-Fructose 1-phosphate → ADP + D-Fructose 1,6-bisphosphate + H+ | cytosol | 2.7.1.56 | IAE_RS14155 and unknown gene | -
Glucose-1-phosphatase, irreversible | D-Glucose 1-phosphate + H2O → D-glucose + phosphate | cytosol | - | IAE_RS04665 | -
glucose-1-phosphate adenylyltransferase | ATP + D-Glucose 1-phosphate + H+ → ADP alpha-D-glucoside(2-) + Diphosphate | cytosol | 2.7.7.27 | unknown gene and IAE_RS11455 | -
ATPD-glucose 6-phosphotransferase | ATP + beta D-glucose → ADP + beta-D-glucose 6-phosphate + H+ | cytosol | 2.7.1.1 | IAE_RS03195 | -
Phosphofructokinase | ATP + D-Tagatose 6-phosphate → ADP + H+ + D-Tagatose 1,6-biphosphate | cytosol | 2.7.1.11 | (IAE_RS14155 and unknown gene) or IAE_RS12730 | -

Genes: IAE_RS06675, IAE_RS09900, IAE_RS16815, IAE_RS13130, IAE_RS17455, IAE_RS07130, IAE_RS01170, IAE_RS15200, IAE_RS08435, IAE_RS15530, 1068608.3.2104_3.peg, 1068608.3.1255_4.peg, 1068608.3.2196_5.peg, 1068608.3.1153_8.peg, 1068608.3.1627_10.peg, 1068608.3.2191_10.peg, IAE_RS14155, IAE_RS04665, IAE_RS13365, IAE_RS12160, IAE_RS06275, IAE_RS20025, IAE_RS11455, IAE_RS03195, IAE_RS09645, IAE_RS16100, IAE_RS16105, IAE_RS07220, 1068608.3.1637_22.peg, 1068608.3.57_23.peg, IAE_RS12730, 1068608.3.1495_27.peg, 1068608.3.2195_30.peg, 1068608.3.1748_33.peg, 1068608.3.2279_34.peg, 1068608.3.3233_33.peg, IAE_RS03830, IAE_RS20400, 1068608.3.197_36.peg, 1068608.3.9_36.peg, 1068608.3.1633_45.peg